One subsystem of ARA (lmarmiesse/TIMViz), a genome-scale metabolic model of Arabidopsis thaliana: 5 reactions and 2 genes.

1. β-carotene isomerase
   all-trans-β-carotene → 9-cis-β-carotene  (cytosol)

2. 9-cis-beta-carotene 9',10'-cleavage dioxygenase
   9-cis-β-carotene + oxygen → β-ionone + 9-cis-10'-apo-β-carotenal  (cytosol)
   Genes: CCD7

3. 9-cis-10'-apo-β-carotenal cleavage dioxygenase
   2 oxygen + 9-cis-10'-apo-β-carotenal → (2E,4E,6E)-7-hydroxy-4-methylhepta-2,4,6-trienal + carlactone  (cytosol)
   Genes: CCD8

4. RXN-13644
   oxygen + an oxidized electron carrier + carlactone → H+ + carlactone carboxylate + A(H2)  (cytosol)

5. RXN-13645
   H+ + carlactone carboxylate + an oxidized electron carrier → (+)-5-deoxystrigol + A(H2)  (cytosol)

Subsystem: 5-deoxystrigol biosynthesis